model (SysBioChalmers/EnzymeConstrained_humanModels): Sphingolipid metabolism
Organism: Homo sapiens
87 reactions and 91 genes.

1. HMR_0735, EC 2.7.8.27
   ceramide pool + PC-LD pool => 1,2-diacylglycerol-LD-TAG pool + SM pool  (Golgi apparatus)
   Genes: SGMS2 or SGMS1
   Evidence: PMID 17449912, 14976195, 14685263, 4339164, 4817756

2. HMR_0738, EC 2.3.1.50
   H+ + palmitoyl-CoA + serine => 3-dehydrosphinganine + CO2 + CoA  (cytosol)
   Genes: SPTLC1 and SPTLC2 and SPTLC3
   Evidence: PMID 17023427, 9363775, 17331073, 11242114, 10722674, 12704216, 1317856

3. HMR_0741, EC 1.1.1.102
   3-dehydrosphinganine + H+ + NADPH => NADP+ + sphinganine  (cytosol)
   Genes: KDSR
   Evidence: PMID 15328338, 1317856

4. HMR_0744, EC 2.7.1.91
   ATP + sphinganine => ADP + H+ + sphinganine-1-phosphate  (cytosol)
   Genes: SPHK2 or SPHK1
   Evidence: PMID 10947957, 10751414, 10802064, 11410609, 2061324

5. HMR_0746, EC 3.1.3.4
   H2O + sphinganine-1-phosphate => Pi + sphinganine  (cytosol)
   Genes: PLPP1 or LPIN2 or LPIN3 or LPIN1
   Evidence: PMID 12411432, 12815058, 7575445

6. Sphingosine N-Acyltransferase (HMR_0750), EC 2.3.1.24
   acyl-CoA-LD-SM pool + sphinganine => CoA + dihydroceramide pool + H+  (cytosol)
   Genes: CERS5 or CERS2 or CERS6
   Evidence: PMID 16793762, 16100120, 18165233, 1317856, 9655376

7. HMR_0715, EC 1.14.-.-
   dihydroceramide pool + H+ + NADPH + O2 => H2O + NADP+ + phytoceramide pool  (cytosol)
   Genes: DEGS1
   Evidence: PMID 15063729

8. HMR_0716, EC 3.5.1.23
   H+ + H2O + phytoceramide pool => fatty acid-LD-SM pool + phytosphingosine  (cytosol)
   Genes: ACER3 or ASAH1 or ASAH2
   Evidence: PMID 11356846

9. Ceramidase (HMR_0753), EC 3.5.1.23
   dihydroceramide pool + H+ + H2O <=> fatty acid-LD-SM pool + sphinganine  (cytosol)
   Genes: ACER3 or ASAH1 or ASAH2
   Evidence: PMID 12133002, 4475632, 5810070

10. HMR_0754, EC 1.14.-.-
   dihydroceramide pool + H+ + NADPH + O2 => ceramide pool + 2 H2O + NADP+  (cytosol)
   Genes: DEGS1
   Evidence: PMID 11937514, 9188692, 16137923, 9312549, 9677340, 8449895, 10880336, 10722759

11. HMR_0736, EC 2.7.8.27
   ceramide pool + PC-LD pool => 1,2-diacylglycerol-LD-TAG pool + SM pool  (cytosol)
   Genes: SGMS2 or SGMS1
   Evidence: PMID 17449912, 14685263, 19233134, 4339164, 4817756, 17982138

12. Sphingomyelin Phosphodiesterase (HMR_0795), EC 3.1.4.12
   H2O + SM pool => ceramide pool + H+ + phosphocholine  (cytosol)
   Genes: SMPD2 or SMPD4 or SMPD1
   Evidence: PMID 10823942, 12885774, 37279

13. Sphingosine N-Acyltransferase (HMR_0758), EC 2.3.1.24
   ceramide pool + CoA + H+ => acyl-CoA-LD-SM pool + sphingosine  (cytosol)
   Genes: CERS5 or CERS2 or CERS6
   Evidence: PMID 17713573, 1317856, 9655376

14. HMR_0773, EC 2.7.1.91
   ATP + sphingosine => ADP + H+ + sphingosine-1-phosphate  (cytosol)
   Genes: SPHK2 or SPHK1
   Evidence: PMID 10947957, 10751414, 10802064, 11410609, 2061324

15. HMR_0775, EC 3.1.3.4
   H2O + sphingosine-1-phosphate => Pi + sphingosine  (cytosol)
   Genes: PLPP1 or LPIN2 or LPIN3 or LPIN1
   Evidence: PMID 9705349

16. HMR_0779, EC 4.1.2.27
   sphingosine-1-phosphate => ethanolamine-phosphate + hexadecenal  (cytosol)
   Genes: SGPL1
   Evidence: PMID 18558101, 11018465, 2061324, 5432798

17. HMR_0748, EC 4.1.2.27
   ethanolamine-phosphate + hexadecanal => sphinganine-1-phosphate  (cytosol)
   Genes: SGPL1
   Evidence: PMID 8558101, 11018465, 2061324, 5432798

18. HMR_0781, EC 1.3.1.27
   H+ + hexadecenal + NADPH => hexadecanal + NADP+  (cytosol)

19. HMR_0760, EC 2.7.1.138
   ATP + ceramide pool => ADP + ceramide-1P pool + H+  (cytosol)
   Genes: CERK
   Evidence: PMID 11956206

20. Phosphatidate Phosphatase (HMR_0767), EC 3.1.3.4
   ceramide-1P pool + H2O => ceramide pool + Pi  (cytosol)
   Genes: PLPP1 or LPIN2 or PLPPR2 or LPIN3 or LPIN1 or PLPP5 or PLPP4
   Evidence: PMID 8403799

21. Ceramide Glucosyltransferase (HMR_0761), EC 2.4.1.80
   ceramide pool + UDP-glucose => glucosylceramide pool + H+ + UDP  (cytosol)
   Genes: UGCG
   Evidence: PMID 10856719

22. HMR_0762, EC 3.2.1.45
   glucosylceramide pool + H2O => ceramide pool + glucose  (cytosol)
   Genes: GBA2 or GBA1
   Evidence: PMID 12133002, 4475632, 5810070

23. Sphingomyelin Deacylase (SPHMDAc)
   H2O + SM pool => sphingosylphosphorylcholine + R Total  (cytosol)
   Evidence: PMID 12069827

24. HMR_8246, EC 3.1.4.12
   H2O + sphingosylphosphorylcholine => H+ + phosphocholine + sphingosine  (cytosol)
   Genes: SMPD2 or SMPD4 or SMPD1

25. HMR_8219
   dihydroceramide pool + NADP+ => ceramide pool + H+ + NADPH  (cytosol)
   Genes: DEGS1

26. HMR_8220
   dihydroceramide pool + FAD => ceramide pool + FADH2  (cytosol)
   Genes: DEGS1

27. Phosphatidate Phosphatase (HMR_0783), EC 3.1.3.4
   H2O + sphingosine-1-phosphate => Pi + sphingosine  (extracellular)
   Genes: PLPP1
   Evidence: PMID 9705349

28. HMR_8148, EC 2.4.1.228
   LacCer pool + UDP-galactose => globotriaosylceramide + H+ + UDP  (Golgi apparatus)
   Genes: A4GALT

29. HMR_8149, EC 2.4.1.79
   globotriaosylceramide + UDP-N-acetyl-D-galactosamine => globoside + H+ + UDP  (Golgi apparatus)
   Genes: B3GALNT1

30. HMR_8150, EC 2.4.1.-
   globoside + UDP-galactose => galactosylgloboside + H+ + UDP  (Golgi apparatus)
   Genes: B3GALT5

31. HMR_8155, EC 2.4.99.4
   CMP-N-acetylneuraminate + galactosylgloboside => CMP + H+ + sialyl-galactosylgloboside  (Golgi apparatus)
   Genes: ST3GAL1 or ST3GAL4 or ST3GAL2

32. HMR_8198, EC 2.4.1.88
   globoside + UDP-N-acetyl-D-galactosamine => alpha-GalNAc-globoside + H+ + UDP  (Golgi apparatus)
   Genes: GBGT1

33. HMR_8165, EC 2.4.1.92
   LacCer pool + UDP-N-acetyl-D-galactosamine => GA2 + H+ + UDP  (Golgi apparatus)
   Genes: B4GALNT1

34. HMR_8166, EC 2.4.1.62
   GA2 + UDP-galactose => GA1 + H+ + UDP  (Golgi apparatus)
   Genes: B3GALT4

35. HMR_8167, EC 2.4.99.4
   CMP-N-acetylneuraminate + GA1 => CMP + GM1b + H+  (Golgi apparatus)
   Genes: ST3GAL1 or ST3GAL4 or ST3GAL2

36. HMR_8168, EC 2.4.99.-, 2.4.99.7
   CMP-N-acetylneuraminate + GM1b => CMP + GD1alpha + H+  (Golgi apparatus)
   Genes: ST6GALNAC4 or ST6GALNAC6

37. HMR_8180, EC 2.4.99.-
   CMP-N-acetylneuraminate + GD3 => CMP + GT3 + H+  (Golgi apparatus)
   Genes: ST8SIA5

38. HMR_8192, EC 2.4.1.92
   GT3 + UDP-N-acetyl-D-galactosamine => GT2 + H+ + UDP  (Golgi apparatus)
   Genes: B4GALNT1

39. HMR_8228
   acetyl-CoA + GT3 => 9-O-acetylated-GT3 + CoA  (Golgi apparatus)
   Genes: SLC33A1

40. HMR_8184, EC 2.4.99.9
   CMP-N-acetylneuraminate + LacCer pool => CMP + GM3 + H+  (Golgi apparatus)
   Genes: ST3GAL5

41. HMR_8190, EC 2.4.1.92
   GM3 + UDP-N-acetyl-D-galactosamine => GM2 + UDP  (Golgi apparatus)
   Genes: B4GALNT1

42. HMR_8185, EC 2.4.1.62
   GM2 + UDP-galactose => GM1 + UDP  (Golgi apparatus)
   Genes: B3GALT4

43. HMR_8188, EC 2.4.99.4
   CMP-N-acetylneuraminate + GM1 => CMP + GD1a  (Golgi apparatus)
   Genes: ST3GAL1 or ST3GAL4 or ST3GAL2

44. HMR_8175, EC 2.4.99.-
   CMP-N-acetylneuraminate + GD1a => CMP + GT1aalpha + H+  (Golgi apparatus)
   Genes: ST6GALNAC6

45. HMR_8191, EC 2.4.1.92
   GD3 + UDP-N-acetyl-D-galactosamine => GD2 + H+ + UDP  (Golgi apparatus)
   Genes: B4GALNT1

46. HMR_8186, EC 2.4.1.62
   GD2 + UDP-galactose => GD1b + H+ + UDP  (Golgi apparatus)
   Genes: B3GALT4

47. HMR_8189, EC 2.4.99.4
   CMP-N-acetylneuraminate + GD1b => CMP + GT1b + H+  (Golgi apparatus)
   Genes: ST3GAL1 or ST3GAL4 or ST3GAL2

48. HMR_8178, EC 2.4.99.-
   CMP-N-acetylneuraminate + GT1b => CMP + GQ1balpha + H+  (Golgi apparatus)
   Genes: ST6GALNAC6

49. HMR_8201, EC 3.2.1.49
   alpha-GalNAc-globoside + H+ + UDP => globoside + UDP-N-acetyl-D-galactosamine  (lysosome)
   Genes: NAGA

50. HMR_8206, EC 2.8.2.11
   D-galactosyl-N-acylsphingosine + PAPS => H+ + PAP + sulfatide galactocerebroside  (Golgi apparatus)
   Genes: GAL3ST1

51. HMR_8209
   H2O + sulfatide galactocerebroside => D-galactosyl-N-acylsphingosine + H+ + sulfate  (lysosome)
   Genes: ARSA

52. HMR_8211
   ceramide pool + H+ + H2O => fatty acid-LD-TG1 pool + sphingosine  (lysosome)
   Genes: ASAH1

53. HMR_8212, EC 2.8.2.11
   digalactosylceramide + PAPS => digalactosylceramidesulfate + H+ + PAP  (Golgi apparatus)
   Genes: GAL3ST1

54. HMR_8217, EC 3.2.1.22
   digalactosylceramide + H2O => D-galactosyl-N-acylsphingosine + galactose  (lysosome)
   Genes: GLA

55. HMR_8224
   acetyl-CoA + GD3 => 9-O-acetylated-GD3 + CoA  (cytosol)
   Genes: SLC33A1

56. HMR_8226
   acetyl-CoA + GD3 => 9-O-acetylated-GD3 + CoA  (Golgi apparatus)
   Genes: SLC33A1

57. HMR_8227
   acetyl-CoA + GT3 => 9-O-acetylated-GT3 + CoA  (cytosol)
   Genes: SLC33A1

58. HMR_8233, EC 3.1.3.-
   H2O + sphinganine-1-phosphate => Pi + sphinganine  (endoplasmic reticulum)
   Genes: SGPP1

59. HMR_8235, EC 3.1.3.-
   H2O + sphingosine-1-phosphate => Pi + sphingosine  (endoplasmic reticulum)
   Genes: SGPP1

60. HMR_8238, EC 4.1.2.27
   H2O + sphingosine-1-phosphate => ethanolamine-phosphate + H+ + palmitate  (endoplasmic reticulum)
   Genes: SGPL1

61. HMR_8248, EC 2.4.1.80
   ceramide pool + UDP-glucose => glucosylceramide pool + H+ + UDP  (endoplasmic reticulum)
   Genes: UGCG

62. HMR 0765 (HMR_0765), EC 2.4.1.-
   glucosylceramide pool + UDP-galactose => H+ + LacCer pool + UDP  (endoplasmic reticulum)
   Genes: GLT8D1 or B4GALT7 or PIGV or PIGB or POMGNT1 or B4GALT1 or UGGT2 or GALNT7 or B4GALT2 or B4GALT6 or PIGZ or B4GALT4 or STT3A or UGGT1 or PIGM or OGT or B4GALT5 or B4GALT3 or B3GALNT2 or POGLUT1 or STT3B or MGAT5B or B3GNT2 or POFUT3 or QTGAL or B3GNT4 or B3GNT5 or B4GALNT4 or B3GALT5 or B3GLCT or FUT4 or POFUT4 or B3GNT9
   Evidence: PMID 10856719

63. N-Acylsphingosine Amidohydrolase (ASAH1), EC 3.5.1.23
   ceramide pool + H2O => sphingosine + R Total  (lysosome)
   Genes: ASAH1
   Evidence: PMID 8955159

64. Beta-1, 4 N-Acetylgalactosaminyltransferase (GALGT1), EC 2.4.1.92
   UDP-N-acetyl-D-galactosamine + Galactosyl Glucosyl Ceramide => GA2 + H+ + UDP  (Golgi apparatus)
   Genes: B4GALNT1
   Evidence: PMID 1601877, 8702839

65. Alkaline Ceramidase 1 (Acer1) Or Alkaline Ceramidase 3 (Acer3) (ACER11r)
   ceramide pool + H2O => sphingosine + R Total  (endoplasmic reticulum)
   Genes: ACER3

66. Alkaline Ceramidase 2 (Acer2) Or Alkaline Ceramidase 3 (Acer3) (ACER22g)
   H2O + dihydroceramide pool => R Total + sphinganine  (Golgi apparatus)
   Genes: ACER3

67. Beta-Galactosidase, Lysosomal (BGAL1l)
   H2O + Ganglioside Gm1 => galactose + N-Acetyl-Beta-D-Galactosaminyl-(1->4)-[Alpha-N-Acetylneuraminosyl-(2->3)]-Beta-D-Galactosyl-Beta-D-Glucosyl-(1<->1)-Ceramide Anion  (lysosome)
   Genes: CTSA or GALNS or GLB1 or GM2A or PSAP or NEU1

68. Hexosaminidase A, Lysosomal (HEXA1l)
   H2O + N-Acetyl-Beta-D-Galactosaminyl-(1->4)-[Alpha-N-Acetylneuraminosyl-(2->3)]-Beta-D-Galactosyl-Beta-D-Glucosyl-(1<->1)-Ceramide Anion => GM3 + N-acetylgalactosamine  (lysosome)
   Genes: HEXB and GM2A and HEXA

69. Sialidase, Lysosomal (Neu1) (NEU11l)
   GM3 + H2O => N-acetylneuraminate + Galactosyl Glucosyl Ceramide  (lysosome)
   Genes: CTSA and GALNS and GLB1 and NEU1

70. Beta-Galactosidase, Lysosomal (BGAL2l)
   H2O + GA1 => galactose + GA2  (lysosome)
   Genes: CTSA or GALNS or GLB1 or GM2A or PSAP or NEU1

71. Hexosaminidase A;Lysosomal Or Hexosaminidase B;Lysosomal (HEXAHBl)
   H2O + GA2 => N-acetylgalactosamine + Galactosyl Glucosyl Ceramide  (lysosome)
   Genes: (HEXB and GM2A and HEXA) or (HEXB and GM2A)

72. Beta-Galactosidase, Lysosomal (BGAL3l)
   H2O + GD1b => galactose + GD2  (lysosome)
   Genes: GLB1

73. Hexosaminidase A, Lysosomal (HEXA2l)
   H2O + GD2 => N-acetylgalactosamine + GD3  (lysosome)
   Genes: HEXB and HEXA

74. Alpha-Galactosidase, Lysosomal (GLA2l)
   globotriaosylceramide + H2O => galactose + Galactosyl Glucosyl Ceramide  (lysosome)
   Genes: GLA and PSAP

75. Sialidase, Plasma Membrane (Neu3) (NEU32e)
   H2O + GD1a => N-acetylneuraminate + Ganglioside Gm1  (extracellular)
   Genes: NEU3

76. Sialidase, Plasma Membrane (Neu3) (NEU35e)
   H2O + GD3 => N-acetylneuraminate + GM3  (extracellular)
   Genes: NEU3

77. Sialidase, Plasma Membrane (Neu3) (NEU31e)
   H2O + GM3 => N-acetylneuraminate + Galactosyl Glucosyl Ceramide  (extracellular)
   Genes: NEU3

78. Beta-Galactosidase, Plasma Membrane (BGAL1e)
   H2O + Galactosyl Glucosyl Ceramide => galactose + glucosylceramide pool  (extracellular)
   Genes: GLB1

79. HMR_0766, EC 3.2.1.23
   galactose + glucosylceramide pool => H2O + LacCer pool  (extracellular)
   Genes: GLB1L or GLB1
   Evidence: PMID 12133002, 4475632, 5810070

80. Beta-Glucosidase, Plasma Membrane (Gba2) (GBA2e)
   glucosylceramide pool + H2O => glucose + ceramide pool  (extracellular)
   Genes: GBA2

81. Sphingomyelin Synthase 2 (SMS21e)
   PC-LD pool + ceramide pool => 1,2-diacylglycerol-LD-TAG pool + SM pool  (extracellular)
   Genes: SGMS2

82. Sialidase, Plasma Membrane (Neu3) (NEU36e)
   GQ1b + H2O => N-acetylneuraminate + GT1b  (extracellular)
   Genes: NEU3

83. Sialidase, Plasma Membrane (Neu3) (NEU34e)
   H2O + GT1b => N-acetylneuraminate + GD1b  (extracellular)
   Genes: NEU3

84. Sialidase, Plasma Membrane (Neu3) (NEU33e)
   H2O + GD1b => N-acetylneuraminate + Ganglioside Gm1  (extracellular)
   Genes: NEU3

85. Sialidase, Plasma Membrane (Neu3) (NEU37e)
   H2O + GD2 => N-acetylneuraminate + N-Acetyl-Beta-D-Galactosaminyl-(1->4)-[Alpha-N-Acetylneuraminosyl-(2->3)]-Beta-D-Galactosyl-Beta-D-Glucosyl-(1<->1)-Ceramide Anion  (extracellular)
   Genes: NEU3

86. Hexosaminidase A, Plasma Membrane (HEXA3e)
   H2O + N-Acetyl-Beta-D-Galactosaminyl-(1->4)-[Alpha-N-Acetylneuraminosyl-(2->3)]-Beta-D-Galactosyl-Beta-D-Glucosyl-(1<->1)-Ceramide Anion => N-acetylgalactosamine + GM3  (extracellular)
   Genes: HEXB and GM2A and HEXA

87. Sialidase, Plasma Membrane (Neu3) (NEU39e)
   H2O + GM1b => N-acetylneuraminate + GA1  (extracellular)
   Genes: NEU3

Genes: DEGS1, ACER3, ASAH1, ASAH2, SGMS2, SGMS1, SPTLC1, SPTLC2, SPTLC3, KDSR, SPHK2, SPHK1, PLPP1, LPIN2, LPIN3, LPIN1, SGPL1, CERS5, CERS2, CERS6, CERK, UGCG, GBA2, GBA1, GLT8D1, B4GALT7, PIGV, PIGB, POMGNT1, B4GALT1, UGGT2, GALNT7, B4GALT2, B4GALT6, PIGZ, B4GALT4, STT3A, UGGT1, PIGM, OGT, B4GALT5, B4GALT3, B3GALNT2, POGLUT1, STT3B, MGAT5B, B3GNT2, POFUT3, QTGAL, B3GNT4, B3GNT5, B4GALNT4, B3GALT5, B3GLCT, FUT4, POFUT4, B3GNT9, GLB1L, GLB1, PLPPR2, PLPP5, PLPP4, SMPD2, SMPD4, SMPD1, A4GALT, B3GALNT1, ST3GAL1, ST3GAL4, ST3GAL2, B4GALNT1, B3GALT4, ST6GALNAC4, ST6GALNAC6, ST8SIA5, ST3GAL5, GBGT1, NAGA, GAL3ST1, ARSA, GLA, SLC33A1, SGPP1, CTSA, GALNS, GM2A, PSAP, NEU1, HEXB, HEXA, NEU3